One subsystem of CA (cumbof/muODE), a genome-scale metabolic model of an organism or community that the file does not name: 3 reactions and 1 gene.

reaction | equation | compartment | EC | gene rule | PMID
(R)-4'-Phosphopantothenate:L-cysteine ligase | CTP + L-Cysteine + 4-phosphopantothenate -> PPi + 2 H+ + CMP + (R)-4'-Phosphopantothenoyl-L-cysteine | cytosol | 6.3.2.5 | AAVN02000010_1_62 | -
N-[(R)-4'-Phosphopantothenoyl]-L-cysteine carboxy-lyase | H+ + (R)-4'-Phosphopantothenoyl-L-cysteine -> CO2 + Phosphopantetheine | cytosol | 4.1.1.36 | AAVN02000010_1_62 | -
(R)-4'-Phosphopantothenate:L-cysteine ligase | ATP + L-Cysteine + 4-phosphopantothenate -> PPi + 2 H+ + AMP + (R)-4'-Phosphopantothenoyl-L-cysteine | cytosol | 6.3.2.5 | AAVN02000010_1_62 | -

Subsystem: coenzyme A biosynthesis I (prokaryotic)